Organism: Providencia alcalifaciens DSM 30120
Category: Metabolite Pathway / Metabolic
Propagated by homology from SMP0246344

Summary
Benzoate, an environmental pollutant, is utilized by bacteria such as Aromatoleum aromaticum to yield energy and carbon. While the precise transport mechanisms remain under research, it is proposed that benzoate is transported across the cell membrane passively or actively via transport proteins such as permeases and porins. Benzoate is then converted to benzoyl-CoA by benzoate-CoA ligase. Benzoyl-CoA is then used for phenylalanine metabolism and processes e.g., biosynthesis of alkaloids

Pathway: Benzoate degradation II (SMP0515674)